# Metabolic pathways - Pseudomonas plecoglossicida (part 7 of 9)
KEGG pathway ppj01100
Organism: Pseudomonas plecoglossicida (Prokaryotes > Bacteria > other Gammaproteobacteria > Pseudomonas)
Genes are placed on KEGG's reference pathway by orthology. The organism may not use every step.

[Further reactions]
  Pyruvate <=> Acetate. Pyruvate + Ubiquinone + H2O <=> Acetate + Ubiquinol + CO2 (R03145, EC 1.2.5.1). Catalysed by pyruvate dehydrogenase (quinone): RK21_02117.
  L-Cysteine + [Enzyme]-cysteine <=> [Enzyme]-S-sulfanylcysteine. [Enzyme]-cysteine + L-Cysteine <=> [Enzyme]-S-sulfanylcysteine + L-Alanine (R07460, EC 2.8.1.7). Catalysed by cysteine desulfurase: RK21_01353, RK21_04094.
  Phosphoenolpyruvate <=> Pyruvate. Nucleoside triphosphate + Pyruvate <=> NDP + Phosphoenolpyruvate (R02320, EC 2.7.1.40). Catalysed by pyruvate kinase: RK21_00231, RK21_00804.
  Oxaloacetate <=> L-Aspartate. L-Aspartate + H2O + Oxygen <=> Oxaloacetate + Ammonia + Hydrogen peroxide (R00357, EC 1.4.3.16). Catalysed by L-aspartate oxidase: RK21_00303.
  Glyoxylate <=> Glycolate. Glycolate + NAD+ <=> Glyoxylate + NADH + H+ (R00717, EC 1.1.1.29). Catalysed by glycerate dehydrogenase: RK21_04186.
  2-Oxoglutarate <=> Succinyl-CoA. 2-Oxoglutarate + CoA + NAD+ <=> Succinyl-CoA + CO2 + NADH + H+ (R08549, EC 1.2.1.105). Catalysed by 2-oxoglutarate dehydrogenase E1 component: RK21_00911; dihydrolipoyl dehydrogenase: RK21_00692, RK21_00913, RK21_05006; 2-oxoglutarate dehydrogenase E2 component (dihydrolipoamide succinyltransferase): RK21_00912.
  D-Glutamate <=> D-Glutamine. D-Glutamine + H2O <=> D-Glutamate + Ammonia (R01579, EC 3.5.1.2, 3.5.1.38). Catalysed by glutaminase: RK21_02806; glutamin-(asparagin-)ase: RK21_03012.
  L-Glutamine <=> D-Glutamine (R00579, EC 5.1.1.10). Catalysed by amino-acid racemase: RK21_01448.
  2-Hydroxy-2,4-pentadienoate <=> 2-Hydroxy-6-oxoocta-2,4,7-trienoate. 2-Hydroxy-6-oxoocta-2,4,7-trienoate + H2O <=> 2-Hydroxy-2,4-pentadienoate + Acrylic acid (R05362, EC 3.7.1.9). Catalysed by 2-hydroxymuconate-semialdehyde hydrolase: RK21_04238.
  2-Hydroxy-6-oxoocta-2,4,7-trienoate <=> 3-Vinylcatechol. 3-Vinylcatechol + Oxygen <=> 2-Hydroxy-6-oxoocta-2,4,7-trienoate (R05404, EC 1.13.11.2). Catalysed by catechol 2,3-dioxygenase: RK21_04240.
  2-Methylpropanoyl-CoA <=> 2-Methylprop-2-enoyl-CoA. 2-Methylpropanoyl-CoA + Acceptor <=> 2-Methylprop-2-enoyl-CoA + Reduced acceptor (R02661, EC 1.3.8.1, 1.3.8.7). Catalysed by butyryl-CoA dehydrogenase: RK21_03209; acyl-CoA dehydrogenase: RK21_01031, RK21_01259, RK21_01355, RK21_01445.
  2-Methylprop-2-enoyl-CoA <=> (S)-3-Hydroxyisobutyryl-CoA. 2-Methylprop-2-enoyl-CoA + H2O <=> (S)-3-Hydroxyisobutyryl-CoA (R04224, EC 4.2.1.17). Catalysed by enoyl-CoA hydratase: RK21_01994, RK21_02860, RK21_02904, RK21_03208; 3-hydroxyacyl-CoA dehydrogenase / enoyl-CoA hydratase / 3-hydroxybutyryl-CoA epimerase / enoyl-CoA isomerase: RK21_03292.
  (S)-3-Hydroxyisobutyrate <=> (S)-Methylmalonate semialdehyde. (S)-3-Hydroxyisobutyrate + NAD+ <=> (S)-Methylmalonate semialdehyde + NADH + H+ (R05066, EC 1.1.1.31). Catalysed by 3-hydroxyisobutyrate dehydrogenase: RK21_00010.
  (S)-Methylmalonate semialdehyde <=> Propanoyl-CoA. (S)-Methylmalonate semialdehyde + CoA + NAD+ <=> Propanoyl-CoA + CO2 + NADH + H+ (R00935, EC 1.2.1.27). Catalysed by malonate-semialdehyde dehydrogenase (acetylating) / methylmalonate-semialdehyde dehydrogenase: RK21_00008, RK21_04405.
  (S)-Methylmalonate semialdehyde <=> Methylmalonate. (S)-Methylmalonate semialdehyde + NAD+ + H2O <=> Methylmalonate + NADH + H+ (R03869, EC 1.2.1.3). Catalysed by aldehyde dehydrogenase (NAD+): RK21_01450.
  (S)-Methylmalonate semialdehyde <=> L-3-Aminoisobutanoate. L-Alanine + (S)-Methylmalonate semialdehyde <=> Pyruvate + L-3-Aminoisobutanoate (R04187, EC 2.6.1.18). Catalysed by beta-alanine--pyruvate transaminase: RK21_04406.
  2-Methylpropanoyl-CoA <=> [Dihydrolipoyllysine-residue (2-methylpropanoyl)transferase] S-(2-methylpropanoyl)dihydrolipoyllysine. 2-Methylpropanoyl-CoA + Enzyme N6-(dihydrolipoyl)lysine <=> CoA + [Dihydrolipoyllysine-residue (2-methylpropanoyl)transferase] S-(2-methylpropanoyl)dihydrolipoyllysine (R02662, EC 2.3.1.168). Catalysed by 2-oxoisovalerate dehydrogenase E2 component (dihydrolipoyl transacylase): RK21_00693.
  D-Phenylalanine <=> Phenylpyruvate. D-Phenylalanine + H2O + Quinone <=> Phenylpyruvate + Ammonia + Hydroquinone (R01374, EC 1.4.5.1). Catalysed by D-amino-acid dehydrogenase: RK21_04106, RK21_04904.
  Phenylpyruvate <=> 2-Hydroxyphenylacetate. Phenylpyruvate + Oxygen <=> 2-Hydroxyphenylacetate + CO2 (R01372, EC 1.13.11.27). Catalysed by 4-hydroxyphenylpyruvate dioxygenase: RK21_01755.
  2-Phenylacetamide <=> Phenylacetic acid. 2-Phenylacetamide + H2O <=> Phenylacetic acid + Ammonia (R02540, EC 3.5.1.4). Catalysed by amidase: RK21_01673, RK21_01855.
  Phenylacetic acid <=> Phenylacetaldehyde. Phenylacetaldehyde + NAD+ + H2O <=> Phenylacetic acid + NADH + H+ (R02536, EC 1.2.1.39). Catalysed by phenylacetaldehyde dehydrogenase: RK21_01724, RK21_02430.
  L-Phenylalanine <=> 2-Phenylacetamide. L-Phenylalanine + Oxygen <=> 2-Phenylacetamide + CO2 (R00698, EC 1.11.1.21). Catalysed by catalase-peroxidase: RK21_01466.
  L-Phenylalanine <=> Phenethylamine. L-Phenylalanine <=> Phenethylamine + CO2 (R00699, EC 4.1.1.28). Catalysed by aromatic-L-amino-acid/L-tryptophan decarboxylase: RK21_02751.
  L-Phenylalanine <=> L-Tyrosine. Tetrahydrobiopterin + L-Phenylalanine + Oxygen <=> Dihydrobiopterin + L-Tyrosine + H2O (R01795, EC 1.14.16.1). Catalysed by phenylalanine-4-hydroxylase: RK21_00662.
  4-Hydroxyphenylacetaldehyde <=> 4-Hydroxyphenylacetate. 4-Hydroxyphenylacetaldehyde + NAD+ + H2O <=> 4-Hydroxyphenylacetate + NADH + H+ (R02695, EC 1.2.1.39). Catalysed by phenylacetaldehyde dehydrogenase: RK21_01724, RK21_02430.
  Mandelonitrile <=> Prunasin. Prunasin + H2O <=> Mandelonitrile + D-Glucose (R02558, EC 3.2.1.21). Catalysed by beta-glucosidase: RK21_00280.
  Prunasin <=> Amygdalin. Prunasin + D-Glucose <=> Amygdalin + H2O (R02985, EC 3.2.1.21). Catalysed by beta-glucosidase: RK21_00280.
  Quercetin <=> Isoquercitrin. Isoquercitrin + H2O <=> Quercetin + beta-D-Glucose (R13065, EC 3.2.1.21). Catalysed by beta-glucosidase: RK21_00280.
  4-Coumaryl alcohol <=> p-Hydroxyphenyl lignin (R04007, EC 1.11.1.21). Catalysed by catalase-peroxidase: RK21_01466.
  Coniferyl alcohol <=> Guaiacyl lignin (R02596, EC 1.11.1.21). Catalysed by catalase-peroxidase: RK21_01466.
  Sinapyl alcohol <=> Syringyl lignin (R03919, EC 1.11.1.21). Catalysed by catalase-peroxidase: RK21_01466.
  Itaconate <=> Itaconyl-CoA. ATP + Itaconate + CoA <=> ADP + Orthophosphate + Itaconyl-CoA (R02404, EC 6.2.1.5). Catalysed by succinyl-CoA synthetase alpha subunit: RK21_00915; succinyl-CoA synthetase beta subunit: RK21_00914.
  GTP <=> GMP. GTP + H2O <=> GMP + Diphosphate (R00426, EC 3.6.1.9). Catalysed by nucleoside triphosphate diphosphatase: RK21_03748.
  GTP <=> Guanosine 3'-diphosphate 5'-triphosphate. ATP + GTP <=> AMP + Guanosine 3'-diphosphate 5'-triphosphate (R00429, EC 2.7.6.5). Catalysed by GTP pyrophosphokinase: RK21_03749; GTP diphosphokinase / guanosine-3',5'-bis(diphosphate) 3'-diphosphatase: RK21_04936.
  Guanosine 3'-diphosphate 5'-triphosphate <=> Guanosine 3',5'-bis(diphosphate). Guanosine 3'-diphosphate 5'-triphosphate + H2O <=> Guanosine 3',5'-bis(diphosphate) + Orthophosphate (R03409, EC 3.6.1.11, 3.6.1.40). Catalysed by exopolyphosphatase / guanosine-5'-triphosphate,3'-diphosphate pyrophosphatase: RK21_04849.
  Guanosine 3',5'-bis(diphosphate) <=> GDP. Guanosine 3',5'-bis(diphosphate) + H2O <=> GDP + Diphosphate (R00336, EC 3.1.7.2). Catalysed by GTP diphosphokinase / guanosine-3',5'-bis(diphosphate) 3'-diphosphatase: RK21_04936.
  GDP <=> GTP. GTP + Pyruvate <=> GDP + Phosphoenolpyruvate (R00430, EC 2.7.1.40). Catalysed by pyruvate kinase: RK21_00231, RK21_00804.
  GTP <=> 3',5'-Cyclic GMP. GTP <=> 3',5'-Cyclic GMP + Diphosphate (R00434, EC 4.6.1.1). Catalysed by adenylate cyclase, class 1: RK21_04854.
  Guanine <=> GMP. GMP + Diphosphate <=> Guanine + 5-Phospho-alpha-D-ribose 1-diphosphate (R01229, EC 2.4.2.22, 2.4.2.8). Catalysed by hypoxanthine phosphoribosyltransferase: RK21_04202; xanthine phosphoribosyltransferase: RK21_04899.
  Xanthine <=> Xanthosine 5'-phosphate. Xanthosine 5'-phosphate + Diphosphate <=> Xanthine + 5-Phospho-alpha-D-ribose 1-diphosphate (R02142, EC 2.4.2.22, 2.4.2.8). Catalysed by hypoxanthine phosphoribosyltransferase: RK21_04202; xanthine phosphoribosyltransferase: RK21_04899.
  Xanthosine 5'-phosphate <=> Xanthosine. Xanthosine 5'-phosphate + H2O <=> Xanthosine + Orthophosphate (R02719, EC 3.1.3.5). Catalysed by 5'-nucleotidase: RK21_02790; 5'/3'-nucleotidase: RK21_03783.
  Xanthosine <=> Xanthine. Xanthosine + Orthophosphate <=> Xanthine + alpha-D-Ribose 1-phosphate (R02297, EC 2.4.2.1). Catalysed by purine/pyrimidine-nucleoside phosphorylase: RK21_00858.
  dGTP <=> dGMP. dGTP + H2O <=> dGMP + Diphosphate (R01855, EC 3.6.1.-). Catalysed by XTP/dITP diphosphohydrolase: RK21_05417.
  dGTP <=> Deoxyguanosine. dGTP + H2O <=> Deoxyguanosine + Triphosphate (R01856, EC 3.1.5.1). Catalysed by dGTPase: RK21_03330.
  Deoxyguanosine <=> dGMP. dGMP + H2O <=> Deoxyguanosine + Orthophosphate (R01968, EC 3.1.3.5). Catalysed by 5'-nucleotidase: RK21_02790; 5'/3'-nucleotidase: RK21_03783.
  Dihydrofolate <=> Folate. Dihydrofolate + NAD+ <=> Folate + NADH + H+ (R02235, EC 1.5.1.3). Catalysed by dihydrofolate reductase: RK21_05382.
  Folate <=> Tetrahydrofolate. Tetrahydrofolate + 2 NAD+ <=> Folate + 2 NADH + 2 H+ (R00937, EC 1.5.1.3). Catalysed by dihydrofolate reductase: RK21_05382.
  Tetrahydrofolate <=> 10-Formyltetrahydrofolate. 10-Formyltetrahydrofolate + H2O <=> Formate + Tetrahydrofolate (R00944, EC 3.5.1.10). Catalysed by formyltetrahydrofolate deformylase: RK21_00236, RK21_01374, RK21_04696.
  Folinic acid <=> 5,10-Methenyltetrahydrofolate. ATP + Folinic acid + H+ <=> ADP + Orthophosphate + 5,10-Methenyltetrahydrofolate (R02301, EC 6.3.3.2). Catalysed by 5-formyltetrahydrofolate cyclo-ligase: RK21_04835.
  Tetrahydrofolate <=> 10-Formyltetrahydrofolate. L-Methionyl-tRNA + 10-Formyltetrahydrofolate <=> Tetrahydrofolate + N-Formylmethionyl-tRNA (R03940, EC 2.1.2.9). Catalysed by methionyl-tRNA formyltransferase: RK21_01474, RK21_05153.
  Tetrahydrofolate <=> 5,10-Methenyltetrahydrofolate. 5'-Phosphoribosylglycinamide + 5,10-Methenyltetrahydrofolate + H2O <=> 5'-Phosphoribosyl-N-formylglycinamide + Tetrahydrofolate (R04326, EC 2.1.2.2). Catalysed by phosphoribosylglycinamide formyltransferase 1: RK21_03744.
  Folate <=> Tetrahydrofolate. Tetrahydrofolate + 2 NADP+ <=> Folate + 2 NADPH + 2 H+ (R00940, EC 1.5.1.3). Catalysed by dihydrofolate reductase: RK21_05382.
  Dihydrofolate <=> Folate. Dihydrofolate + NADP+ <=> Folate + NADPH + H+ (R02236, EC 1.5.1.3). Catalysed by dihydrofolate reductase: RK21_05382.
  L-Methionine <=> Methanethiol. O-Acetyl-L-homoserine + Methanethiol <=> L-Methionine + Acetate (R00651, EC 2.5.1.49). Catalysed by O-acetylhomoserine (thiol)-lyase: RK21_02796.
  Thiosulfate <=> Sulfite. Thiosulfate + Cyanide ion <=> Sulfite + Thiocyanate (R01931, EC 2.8.1.1). Catalysed by thiosulfate/3-mercaptopyruvate sulfurtransferase: RK21_05398, RK21_05623; thiosulfate sulfurtransferase: RK21_04618.
  P1,P4-Bis(5'-adenosyl)tetraphosphate <=> ADP. P1,P4-Bis(5'-adenosyl)tetraphosphate + H2O <=> 2 ADP (R00125, EC 3.6.1.41). Catalysed by bis(5'-nucleosyl)-tetraphosphatase (symmetrical): RK21_04617.
  AMP <=> Adenine. AMP + H2O <=> Adenine + D-Ribose 5-phosphate (R00182, EC 3.2.2.4). Catalysed by AMP nucleosidase: RK21_05759; pyrimidine/purine-5'-nucleotide nucleosidase: RK21_01471.
  Adenosine <=> Adenine. Adenosine + Orthophosphate <=> Adenine + alpha-D-Ribose 1-phosphate (R01561, EC 2.4.2.1). Catalysed by purine-nucleoside/S-methyl-5'-thioadenosine phosphorylase / adenosine deaminase: RK21_04385; purine/pyrimidine-nucleoside phosphorylase: RK21_00858.
  AMP <=> Adenine. AMP + Diphosphate <=> Adenine + 5-Phospho-alpha-D-ribose 1-diphosphate (R00190, EC 2.4.2.7). Catalysed by adenine phosphoribosyltransferase: RK21_00841.
  ATP <=> AMP. ATP + H2O <=> AMP + Diphosphate (R00087, EC 3.6.1.9). Catalysed by nucleoside triphosphate diphosphatase: RK21_03748.
  ATP <=> 3',5'-Cyclic AMP. ATP <=> 3',5'-Cyclic AMP + Diphosphate (R00089, EC 4.6.1.1). Catalysed by adenylate cyclase, class 1: RK21_04854.
  3',5'-Cyclic AMP <=> AMP. 3',5'-Cyclic AMP + H2O <=> AMP (R00191, EC 3.1.4.53). Catalysed by 3',5'-cyclic-AMP phosphodiesterase: RK21_05613.
  dATP <=> dADP. dATP + Pyruvate <=> dADP + Phosphoenolpyruvate (R01138, EC 2.7.1.40). Catalysed by pyruvate kinase: RK21_00231, RK21_00804.
  dADP <=> dAMP. ATP + dAMP <=> ADP + dADP (R01547, EC 2.7.4.3). Catalysed by adenylate kinase: RK21_03847.
  dAMP <=> Deoxyadenosine. dAMP + H2O <=> Deoxyadenosine + Orthophosphate (R02088, EC 3.1.3.5). Catalysed by 5'-nucleotidase: RK21_02790; 5'/3'-nucleotidase: RK21_03783.
  Methanesulfonic acid <=> Sulfite. Methanesulfonic acid + Reduced FMN + Oxygen <=> FMN + Sulfite + H2O + Formaldehyde (R10206, EC 1.14.14.34, 1.14.14.5). Catalysed by FMN reductase: RK21_05334; alkanesulfonate monooxygenase: RK21_05336.
  L-Methionine <=> Methanethiol. L-Methionine + H2O <=> Methanethiol + Ammonia + 2-Oxobutanoate (R00654, EC 4.4.1.11). Catalysed by methionine-gamma-lyase: RK21_00138.
  L-Methionine <=> L-Methionine S-oxide. L-Methionine + Thioredoxin disulfide + H2O <=> L-Methionine S-oxide + Thioredoxin (R02025, EC 1.8.4.14). Catalysed by L-methionine (R)-S-oxide reductase: RK21_03516.
  Cob(I)yrinate a,c diamide <=> Adenosyl cobyrinate a,c diamide. Cob(I)yrinate a,c diamide + ATP <=> Adenosyl cobyrinate a,c diamide + Triphosphate (R05220, EC 2.5.1.17). Catalysed by cob(I)alamin adenosyltransferase: RK21_00179; cob(I)alamin adenosyltransferase: RK21_03731.
  1-(5'-Phosphoribosyl)-5-amino-4-imidazolecarboxamide <=> 5-Amino-4-imidazolecarboxyamide. 1-(5'-Phosphoribosyl)-5-amino-4-imidazolecarboxamide + Diphosphate <=> 5-Amino-4-imidazolecarboxyamide + 5-Phospho-alpha-D-ribose 1-diphosphate (R04378, EC 2.4.2.7). Catalysed by adenine phosphoribosyltransferase: RK21_00841.
  Hypoxanthine <=> Adenine. Adenine + H2O <=> Hypoxanthine + Ammonia (R01244, EC 3.5.4.2). Catalysed by adenine deaminase: RK21_04411.
  IMP <=> Hypoxanthine. IMP + Diphosphate <=> Hypoxanthine + 5-Phospho-alpha-D-ribose 1-diphosphate (R01132, EC 2.4.2.8). Catalysed by hypoxanthine phosphoribosyltransferase: RK21_04202.
  Dimethylallyl diphosphate <=> tRNA containing 6-isopentenyladenosine. Dimethylallyl diphosphate + tRNA adenine <=> Diphosphate + tRNA containing 6-isopentenyladenosine (R01122, EC 2.5.1.75). Catalysed by tRNA dimethylallyltransferase: RK21_05636.
  3-Methyl-2-oxobutanoic acid <=> L-Valine. L-Valine + Pyruvate <=> 3-Methyl-2-oxobutanoic acid + L-Alanine (R01215, EC 2.6.1.66). Catalysed by alanine-synthesizing transaminase: RK21_03521.
  3-Methyl-2-oxobutanoic acid <=> L-Valine. L-Valine + H2O + NAD+ <=> 3-Methyl-2-oxobutanoic acid + Ammonia + NADH + H+ (R01434, EC 1.4.1.9). Catalysed by leucine dehydrogenase: RK21_00077.
  3-Methyl-2-oxobutanoic acid <=> [Dihydrolipoyllysine-residue (2-methylpropanoyl)transferase] S-(2-methylpropanoyl)dihydrolipoyllysine. 3-Methyl-2-oxobutanoic acid + Enzyme N6-(lipoyl)lysine <=> [Dihydrolipoyllysine-residue (2-methylpropanoyl)transferase] S-(2-methylpropanoyl)dihydrolipoyllysine + CO2 (R01701, EC 1.2.4.4). Catalysed by 2-oxoisovalerate dehydrogenase E1 component subunit alpha: RK21_00695; 2-oxoisovalerate dehydrogenase E1 component subunit beta: RK21_00694.
  2-Oxobutanoate <=> 2-(alpha-Hydroxypropyl)thiamine diphosphate. 2-Oxobutanoate + Thiamin diphosphate <=> 2-(alpha-Hydroxypropyl)thiamine diphosphate + CO2 (R10996, EC 1.2.4.4). Catalysed by 2-oxoisovalerate dehydrogenase E1 component subunit alpha: RK21_00695; 2-oxoisovalerate dehydrogenase E1 component subunit beta: RK21_00694.
  2-(alpha-Hydroxypropyl)thiamine diphosphate <=> Enzyme N6-(S-propyldihydrolipoyl)lysine. 2-(alpha-Hydroxypropyl)thiamine diphosphate + Enzyme N6-(lipoyl)lysine <=> Enzyme N6-(S-propyldihydrolipoyl)lysine + Thiamin diphosphate (R10997, EC 1.2.4.4). Catalysed by 2-oxoisovalerate dehydrogenase E1 component subunit alpha: RK21_00695; 2-oxoisovalerate dehydrogenase E1 component subunit beta: RK21_00694.
  (S)-3-Methyl-2-oxopentanoic acid <=> L-Isoleucine. L-Isoleucine + NAD+ + H2O <=> (S)-3-Methyl-2-oxopentanoic acid + Ammonia + NADH + H+ (R02196, EC 1.4.1.9). Catalysed by leucine dehydrogenase: RK21_00077.
  (S)-3-Methyl-2-oxopentanoic acid <=> [Dihydrolipoyllysine-residue (2-methylpropanoyl)transferase] S-(2-methylbutanoyl)dihydrolipoyllysine. (S)-3-Methyl-2-oxopentanoic acid + Enzyme N6-(lipoyl)lysine <=> [Dihydrolipoyllysine-residue (2-methylpropanoyl)transferase] S-(2-methylbutanoyl)dihydrolipoyllysine + CO2 (R04225, EC 1.2.4.4). Catalysed by 2-oxoisovalerate dehydrogenase E1 component subunit alpha: RK21_00695; 2-oxoisovalerate dehydrogenase E1 component subunit beta: RK21_00694.
  (S)-2-Methylbutanoyl-CoA <=> [Dihydrolipoyllysine-residue (2-methylpropanoyl)transferase] S-(2-methylbutanoyl)dihydrolipoyllysine. (S)-2-Methylbutanoyl-CoA + Enzyme N6-(dihydrolipoyl)lysine <=> CoA + [Dihydrolipoyllysine-residue (2-methylpropanoyl)transferase] S-(2-methylbutanoyl)dihydrolipoyllysine (R03174, EC 2.3.1.168). Catalysed by 2-oxoisovalerate dehydrogenase E2 component (dihydrolipoyl transacylase): RK21_00693.
  D-Fructose 1-phosphate <=> Glycerone phosphate. D-Fructose 1-phosphate <=> Glycerone phosphate + D-Glyceraldehyde (R02568, EC 4.1.2.13). Catalysed by fructose-bisphosphate aldolase, class II: RK21_05565.
  D-Fructose 1-phosphate <=> D-Fructose 1,6-bisphosphate. ATP + D-Fructose 1-phosphate <=> ADP + D-Fructose 1,6-bisphosphate (R13203, EC 2.7.1.56). Catalysed by 1-phosphofructokinase: RK21_04157.
  D-Fructose <=> D-Fructose 1-phosphate. Protein N(pi)-phospho-L-histidine + D-Fructose <=> Protein histidine + D-Fructose 1-phosphate (R03232, EC 2.7.1.202). Catalysed by fructose PTS system EIIBC or EIIC component: RK21_04156.
  beta-D-Glucose <=> beta-D-Glucose 6-phosphate. ATP + beta-D-Glucose <=> ADP + beta-D-Glucose 6-phosphate (R01600, EC 2.7.1.2). Catalysed by glucokinase: RK21_03960.
  CTP <=> CMP. CTP + H2O <=> CMP + Diphosphate (R00515, EC 3.6.1.9, 3.6.1.-). Catalysed by nucleoside triphosphate diphosphatase: RK21_03748; nucleoside triphosphate pyrophosphatase: RK21_04033.
  CMP <=> Cytosine. CMP + H2O <=> Cytosine + D-Ribose 5-phosphate (R00510, EC 3.2.2.10). Catalysed by pyrimidine/purine-5'-nucleotide nucleosidase: RK21_01471.
  CMP <=> Cytidine. CMP + H2O <=> Cytidine + Orthophosphate (R00511, EC 3.1.3.5). Catalysed by 5'-nucleotidase: RK21_02790; 5'/3'-nucleotidase: RK21_03783.
  Uracil <=> Cytosine. Cytosine + H2O <=> Uracil + Ammonia (R00974, EC 3.5.4.1). Catalysed by cytosine/creatinine deaminase: RK21_01939.
  Cytidine <=> Cytosine. Cytidine + Orthophosphate <=> Cytosine + alpha-D-Ribose 1-phosphate (R02296, EC 2.4.2.2). Catalysed by purine/pyrimidine-nucleoside phosphorylase: RK21_00858.
  CDP <=> CMP. ATP + CMP <=> ADP + CDP (R00512, EC 2.7.4.25). Catalysed by CMP/dCMP kinase: RK21_03629.
  dCTP <=> dUTP. dCTP + H2O <=> dUTP + Ammonia (R02325, EC 3.5.4.13). Catalysed by dCTP deaminase: RK21_00372.
  dUDP <=> dUMP. ATP + dUMP <=> ADP + dUDP (R02098, EC 2.7.4.9). Catalysed by dTMP kinase: RK21_03474.
  L-Serine <=> D-Serine (R00589, EC 5.1.1.10). Catalysed by amino-acid racemase: RK21_01448.
  D-Serine <=> Pyruvate. D-Serine <=> Pyruvate + Ammonia (R00221, EC 4.3.1.18). Catalysed by D-serine dehydratase: RK21_01455.
  L-Serine <=> Dehydroalanine. L-Serine <=> Dehydroalanine + H2O (R00590, EC 4.3.1.17). Catalysed by L-serine dehydratase: RK21_01891, RK21_03984, RK21_04728; L-serine/L-threonine ammonia-lyase: RK21_01671.
  L-Serine <=> 5,10-Methylenetetrahydromethanopterin. L-Serine + 5,6,7,8-Tetrahydromethanopterin <=> 5,10-Methylenetetrahydromethanopterin + Glycine + H2O (R09099, EC 2.1.2.1). Catalysed by glycine hydroxymethyltransferase: RK21_02422, RK21_04344, RK21_04701.
  D-Glycerate <=> 2-Hydroxy-3-oxopropanoate. D-Glycerate + NAD+ <=> 2-Hydroxy-3-oxopropanoate + NADH + H+ (R01745, EC 1.1.1.60). Catalysed by 2-hydroxy-3-oxopropionate reductase: RK21_00806.
  D-Glycerate <=> 2-Hydroxy-3-oxopropanoate. D-Glycerate + NADP+ <=> 2-Hydroxy-3-oxopropanoate + NADPH + H+ (R01747, EC 1.1.1.60). Catalysed by 2-hydroxy-3-oxopropionate reductase: RK21_00806.
  N-Acetyl-D-glucosamine <=> N-Acetyl-alpha-D-glucosamine 1-phosphate. N-Acetyl-D-glucosamine + ATP <=> N-Acetyl-alpha-D-glucosamine 1-phosphate + ADP (R08968, EC 2.7.1.162, 2.7.1.-). Catalysed by N-acetylmuramate 1-kinase: RK21_04611.
  Chitobiose <=> N-Acetyl-D-glucosamine. Chitobiose + H2O <=> 2 N-Acetyl-D-glucosamine (R00022, EC 3.2.1.52). Catalysed by beta-N-acetylhexosaminidase: RK21_03281, RK21_03282.
  Uroporphyrinogen I <=> Coproporphyrinogen I. Uroporphyrinogen I <=> Coproporphyrinogen I + 4 CO2 (R04972, EC 4.1.1.37). Catalysed by uroporphyrinogen decarboxylase: RK21_05443.
  Protoporphyrin <=> Magnesium protoporphyrin. ATP + Protoporphyrin + Magnesium cation + H2O <=> ADP + Orthophosphate + Magnesium protoporphyrin + 2 H+ (R03877, EC 6.6.1.1). Catalysed by magnesium chelatase subunit I: RK21_02330.
  Heme <=> Heme O. Heme + H2O + trans,trans-Farnesyl diphosphate <=> Heme O + Diphosphate (R07411, EC 2.5.1.141). Catalysed by heme o synthase: RK21_04132, RK21_05198.
  Heme O <=> Heme A. Heme O + H2O + 2 Acceptor <=> Heme A + 2 Reduced acceptor (R07412, EC 1.17.99.9). Catalysed by heme a synthase: RK21_05197.
  Hydroxyproline <=> L-1-Pyrroline-3-hydroxy-5-carboxylate. Hydroxyproline + NAD+ <=> L-1-Pyrroline-3-hydroxy-5-carboxylate + NADH + H+ (R03291, EC 1.5.1.2). Catalysed by pyrroline-5-carboxylate reductase: RK21_05422.
  Hydroxyproline <=> L-1-Pyrroline-3-hydroxy-5-carboxylate. Hydroxyproline + NADP+ <=> L-1-Pyrroline-3-hydroxy-5-carboxylate + NADPH + H+ (R03293, EC 1.5.1.2). Catalysed by pyrroline-5-carboxylate reductase: RK21_05422.
  L-Proline <=> D-Proline (R01255, EC 5.1.1.4). Catalysed by proline racemase: RK21_00512.
  alpha-D-Ribose 1-phosphate <=> D-Ribose 5-phosphate (R01057, EC 5.4.2.2). Catalysed by phosphoglucomutase: RK21_01570; phosphomannomutase / phosphoglucomutase: RK21_04922.
  UMP <=> UTP. UTP + H2O <=> UMP + Diphosphate (R00662, EC 3.6.1.9, 3.6.1.-). Catalysed by nucleoside triphosphate diphosphatase: RK21_03748; nucleoside triphosphate pyrophosphatase: RK21_04033; UTP pyrophosphatase: RK21_05567.
  UMP <=> Uridine. UMP + H2O <=> Uridine + Orthophosphate (R00963, EC 3.1.3.5). Catalysed by 5'-nucleotidase: RK21_02790; 5'/3'-nucleotidase: RK21_03783.
  UMP <=> Uracil. UMP + Diphosphate <=> Uracil + 5-Phospho-alpha-D-ribose 1-diphosphate (R00966, EC 2.4.2.9). Catalysed by uracil phosphoribosyltransferase: RK21_04203; pyrimidine operon attenuation protein / uracil phosphoribosyltransferase: RK21_02461, RK21_05524.
  UMP <=> Uracil. UMP + H2O <=> Uracil + D-Ribose 5-phosphate (R12955, EC 3.2.2.10). Catalysed by pyrimidine/purine-5'-nucleotide nucleosidase: RK21_01471.
  Riboflavin <=> FMN. FMN + H2O <=> Riboflavin + Orthophosphate (R00548, EC 3.1.3.102). Catalysed by FMN hydrolase / 5-amino-6-(5-phospho-D-ribitylamino)uracil phosphatase: RK21_04863.
  Thiamin diphosphate <=> Thiamin monophosphate. Thiamin diphosphate + H2O <=> Thiamin monophosphate + Orthophosphate (R00615, EC 3.6.1.-). Catalysed by ribosome biogenesis GTPase / thiamine phosphate phosphatase: RK21_05628.
  Thiamin diphosphate <=> Thiamin triphosphate. Thiamin diphosphate + ADP <=> Thiamin triphosphate + AMP (R11319, EC 2.7.4.3). Catalysed by adenylate kinase: RK21_03847.
  Inositol 1-phosphate <=> myo-Inositol. Inositol 1-phosphate + H2O <=> myo-Inositol + Orthophosphate (R01185, EC 3.1.3.25). Catalysed by myo-inositol-1(or 4)-monophosphatase: RK21_04098.
  Triacylated phosphatidyl-myo-inositol dimannoside <=> Triacylated phosphatidyl-myo-inositol trimannoside. GDP-D-mannose + Triacylated phosphatidyl-myo-inositol dimannoside <=> GDP + Triacylated phosphatidyl-myo-inositol trimannoside (R11994, EC 2.4.1.-). Catalysed by alpha-1,6-mannosyltransferase: RK21_00239.
  Menaquinone <=> Menaquinol. Menaquinone + H+ + NADH <=> Menaquinol + NAD+ (R02964, EC 1.6.5.2). Catalysed by NAD(P)H dehydrogenase (quinone): RK21_01451, RK21_02440; NAD(P)H dehydrogenase (quinone): RK21_03760.
  4-Hydroxybenzoate <=> 3,4-Dihydroxybenzoate. 4-Hydroxybenzoate + Oxygen + NADPH + H+ <=> 3,4-Dihydroxybenzoate + NADP+ + H2O (R01298, EC 1.14.13.2). Catalysed by p-hydroxybenzoate 3-monooxygenase: RK21_01618.
  2-Polyprenyl-6-methoxyphenol <=> 2-Polyprenyl-6-methoxy-1,4-benzoquinone. 2-Polyprenyl-6-methoxyphenol + Oxygen <=> 2-Polyprenyl-6-methoxy-1,4-benzoquinone + H2O (R08773, EC 1.14.13.-). Catalysed by 2-octaprenyl-6-methoxyphenol hydroxylase: RK21_04830.
  2-Polyprenyl-6-methoxy-1,4-benzoquinone <=> 2-Polyprenyl-3-methyl-6-methoxy-1,4-benzoquinone. 2-Polyprenyl-6-methoxy-1,4-benzoquinone + S-Adenosyl-L-methionine <=> 2-Polyprenyl-3-methyl-6-methoxy-1,4-benzoquinone + S-Adenosyl-L-homocysteine (R08774). Catalysed by demethylmenaquinone methyltransferase / 2-methoxy-6-polyprenyl-1,4-benzoquinol methylase: RK21_05509.
  2-Polyprenyl-3-methyl-6-methoxy-1,4-benzoquinone <=> 2-Polyprenyl-3-methyl-5-hydroxy-6-methoxy-1,4-benzoquinone. 2-Polyprenyl-3-methyl-6-methoxy-1,4-benzoquinone + Reduced acceptor + Oxygen <=> 2-Polyprenyl-3-methyl-5-hydroxy-6-methoxy-1,4-benzoquinone + Acceptor + H2O (R08775, EC 1.14.13.-). Catalysed by 3-demethoxyubiquinol 3-hydroxylase: RK21_04590.
  Links Ubiquinol and Ubiquinone. 2 Ubiquinol + Oxygen + 4 H+ <=> 2 Ubiquinone + 2 H2O + 4 H+ (R11325, EC 7.1.1.7). Catalysed by cytochrome bd ubiquinol oxidase subunit I: RK21_00036; cytochrome bd ubiquinol oxidase subunit II: RK21_00037.
  Links Ubiquinol and Ubiquinone. 2 Ubiquinol + Oxygen + 8 H+ <=> 2 Ubiquinone + 2 H2O + 8 H+ (R11335, EC 7.1.1.3). Catalysed by cytochrome o ubiquinol oxidase subunit II: RK21_04136; cytochrome o ubiquinol oxidase subunit I: RK21_04135.
  Carboxynorspermidine <=> Norspermidine. Carboxynorspermidine <=> Norspermidine + CO2 (R09082, EC 4.1.1.96). Catalysed by carboxynorspermidine decarboxylase: RK21_01669.
  meso-2,6-Diaminoheptanedioate <=> UDP-N-acetylmuramoyl-L-alanyl-gamma-D-glutamyl-meso-2,6-diaminopimelate. ATP + UDP-N-acetylmuramoyl-L-alanyl-D-glutamate + meso-2,6-Diaminoheptanedioate <=> ADP + Orthophosphate + UDP-N-acetylmuramoyl-L-alanyl-gamma-D-glutamyl-meso-2,6-diaminopimelate (R02788, EC 6.3.2.13). Catalysed by UDP-N-acetylmuramoyl-L-alanyl-D-glutamate--2,6-diaminopimelate ligase: RK21_00162.
  UDP-N-acetylmuramoyl-L-alanyl-gamma-D-glutamyl-meso-2,6-diaminopimelate <=> UDP-N-acetylmuramoyl-L-alanyl-D-glutamyl-6-carboxy-L-lysyl-D-alanyl-D-alanine. ATP + UDP-N-acetylmuramoyl-L-alanyl-gamma-D-glutamyl-meso-2,6-diaminopimelate + D-Alanyl-D-alanine <=> ADP + Orthophosphate + UDP-N-acetylmuramoyl-L-alanyl-D-glutamyl-6-carboxy-L-lysyl-D-alanyl-D-alanine (R04617, EC 6.3.2.10). Catalysed by UDP-N-acetylmuramoyl-tripeptide--D-alanyl-D-alanine ligase: RK21_00163.
  UDP-N-acetylmuramoyl-L-alanyl-D-glutamyl-6-carboxy-L-lysyl-D-alanyl-D-alanine <=> Undecaprenyl-diphospho-N-acetylmuramoyl-L-alanyl-D-glutamyl-meso-2,6-diaminopimeloyl-D-alanyl-D-alanine. UDP-N-acetylmuramoyl-L-alanyl-D-glutamyl-6-carboxy-L-lysyl-D-alanyl-D-alanine + di-trans,poly-cis-Undecaprenyl phosphate <=> UMP + Undecaprenyl-diphospho-N-acetylmuramoyl-L-alanyl-D-glutamyl-meso-2,6-diaminopimeloyl-D-alanyl-D-alanine (R05630, EC 2.7.8.13). Catalysed by phospho-N-acetylmuramoyl-pentapeptide-transferase: RK21_00164.
  Undecaprenyl-diphospho-N-acetylmuramoyl-L-alanyl-D-glutamyl-meso-2,6-diaminopimeloyl-D-alanyl-D-alanine <=> Undecaprenyl-diphospho-N-acetylmuramoyl-(N-acetylglucosamine)-L-alanyl-D-glutamyl-meso-2,6-diaminopimeloyl-D-alanyl-D-alanine. Undecaprenyl-diphospho-N-acetylmuramoyl-L-alanyl-D-glutamyl-meso-2,6-diaminopimeloyl-D-alanyl-D-alanine + UDP-N-acetyl-alpha-D-glucosamine <=> Undecaprenyl-diphospho-N-acetylmuramoyl-(N-acetylglucosamine)-L-alanyl-D-glutamyl-meso-2,6-diaminopimeloyl-D-alanyl-D-alanine + UDP (R05032, EC 2.4.1.227). Catalysed by UDP-N-acetylglucosamine--N-acetylmuramyl-(pentapeptide) pyrophosphoryl-undecaprenol N-acetylglucosamine transferase: RK21_00167.
  UDP-glucose <=> D-Glucose 1-phosphate. UDP-glucose + H2O <=> UMP + D-Glucose 1-phosphate (R00287, EC 3.6.1.9). Catalysed by nucleoside triphosphate diphosphatase: RK21_03748.
  Cellobiose <=> D-Glucose. Cellobiose + H2O <=> 2 D-Glucose (R00306, EC 3.2.1.21). Catalysed by beta-glucosidase: RK21_00280.
  Cellodextrin <=> Cellobiose. Cellodextrin + (n-2) H2O <=> (n-2) D-Glucose + Cellobiose (R02887, EC 3.2.1.21). Catalysed by beta-glucosidase: RK21_00280.
  beta-D-Glucoside <=> D-Glucose. beta-D-Glucoside + H2O <=> D-Glucose + ROH (R03527, EC 3.2.1.21). Catalysed by beta-glucosidase: RK21_00280.
  D-Glucuronolactone <=> D-Glucarate. D-Glucuronolactone + NAD+ + 2 H2O <=> D-Glucarate + NADH + H+ (R02957, EC 1.2.1.3). Catalysed by aldehyde dehydrogenase (NAD+): RK21_01450.
  D-Glucarate <=> 5-Dehydro-4-deoxy-D-glucarate. D-Glucarate <=> 5-Dehydro-4-deoxy-D-glucarate + H2O (R02752, EC 4.2.1.40). Catalysed by glucarate dehydratase: RK21_05786.
  5-Dehydro-4-deoxy-D-glucarate <=> 2,5-Dioxopentanoate. 5-Dehydro-4-deoxy-D-glucarate <=> 2,5-Dioxopentanoate + H2O + CO2 (R02279, EC 4.2.1.41). Catalysed by 5-dehydro-4-deoxyglucarate dehydratase: RK21_01548.
  D-Glucarate <=> 2-Dehydro-3-deoxy-D-glucarate. D-Glucarate <=> 2-Dehydro-3-deoxy-D-glucarate + H2O (R08056, EC 4.2.1.40). Catalysed by glucarate dehydratase: RK21_05786.
  O-Succinyl-L-homoserine <=> 2-Oxobutanoate. O-Succinyl-L-homoserine + H2O <=> 2-Oxobutanoate + Succinate + Ammonia (R00999, EC 2.5.1.48). Catalysed by cystathionine gamma-synthase: RK21_04354.
  O-Succinyl-L-homoserine <=> L-Homocysteine. O-Succinyl-L-homoserine + Hydrogen sulfide <=> L-Homocysteine + Succinate (R01288, EC 2.5.1.48, 2.5.1.-). Catalysed by cystathionine gamma-synthase: RK21_04354; O-succinylhomoserine sulfhydrylase: RK21_00769, RK21_03432.
  Toluate <=> cis-1,2-Dihydroxy-4-methylcyclohexa-3,5-diene-1-carboxylate. Toluate + Oxygen + NADPH + H+ <=> cis-1,2-Dihydroxy-4-methylcyclohexa-3,5-diene-1-carboxylate + NADP+ (R05291, EC 1.14.12.-). Catalysed by benzoate/toluate 1,2-dioxygenase subunit alpha: RK21_01911; benzoate/toluate 1,2-dioxygenase subunit beta: RK21_01912; benzoate/toluate 1,2-dioxygenase reductase component: RK21_01913.
  cis-1,2-Dihydroxy-4-methylcyclohexa-3,5-diene-1-carboxylate <=> 4-Methylcatechol. cis-1,2-Dihydroxy-4-methylcyclohexa-3,5-diene-1-carboxylate + NADP+ <=> 4-Methylcatechol + CO2 + NADPH + H+ (R05293, EC 1.3.1.67). Catalysed by dihydroxycyclohexadiene carboxylate dehydrogenase: RK21_01914.
  Indole-3-acetaldehyde <=> Indole-3-acetate. Indole-3-acetaldehyde + NAD+ + H2O <=> Indole-3-acetate + NADH + H+ (R02678, EC 1.2.1.3). Catalysed by aldehyde dehydrogenase (NAD+): RK21_01450.
  (Indol-3-yl)acetamide <=> Indole-3-acetate. (Indol-3-yl)acetamide + H2O <=> Indole-3-acetate + Ammonia (R03096, EC 3.5.1.4). Catalysed by amidase: RK21_01673, RK21_01855.
  4-Hydroxybenzoyl-CoA <=> 4-Hydroxybenzoate. 4-Hydroxybenzoyl-CoA + H2O <=> 4-Hydroxybenzoate + CoA (R01301, EC 3.1.2.23). Catalysed by 4-hydroxybenzoyl-CoA thioesterase: RK21_00480.
  Phenylacetyl-CoA <=> Phenylacetic acid. Phenylacetyl-CoA + H2O <=> Phenylacetic acid + CoA (R09840, EC 3.1.2.-). Catalysed by acyl-CoA thioesterase: RK21_01991.
